One subsystem of 1358410.3 (emmamglass/PATHGENN), a genome-scale metabolic model of Campylobacter coli 15-537360: 17 reactions and 11 genes.
The model file names no subsystems; reactions are grouped by the subsystem or pathway that their identifiers have in BiGG, VMH, KEGG or MetaCyc, so a group may be only a fragment of its pathway.
The model names genes by KEGG entries, such as ccq:N149_1310. These are probably homologs, not this organism's own genes.

reaction | equation | compartment | EC | gene rule | PMID
CTP:phosphatidate cytidyltransferase | 1,2-diacyl-sn-glycerol 3-phosphate + CTP <-> CDP-diacylglycerol + PPi | cytosol | 2.7.7.41 | ccq:N149_1310 | -
CDPdiacylglycerol:sn-glycerol-3-phosphate 3-phosphatidyltransferase | Glycerol-3-phosphate + CDP-diacylglycerol <-> CMP + H+ + Phosphatidylglycerophosphate | cytosol | 2.7.8.5 | ccq:N149_1004 | -
Phosphatidylglycerophosphate phosphohydrolase | Phosphatidylglycerophosphate + H2O <-> Phosphatidylglycerol + Phosphate | cytosol | 3.1.3.27 | ccq:N149_0150 or cbut:ATN24_00355 | -
Phosphatidylglycerol cholinephosphohydrolase | Phosphatidylglycerol + H2O <-> H+ + Glycerol-3-phosphate + 1,2-Diacyl-sn-glycerol | cytosol | 3.1.4.3 | - | -
1.1.1.8-RXN | NAD + Glycerol-3-phosphate <-> NADH + H+ + Glycerone-phosphate | cytosol | 1.1.1.8, 1.1.1.94 | ccc:G157_02950 | -
Glycerol-3-Phosphate Dehydrogenase (Nad(P)+)-(Nadp) | NADP + Glycerol-3-phosphate <-> NADPH + H+ + Glycerone-phosphate | cytosol | 1.1.1.94 | ccc:G157_02950 | -
Phsophatidyl-L-serine carboxy-lyase | ps_BS + H+ <-> CO2 + Phosphatidylethanolamine | cytosol | 4.1.1.65 | ccc:G157_03350 or lil:LA_2616 or ccq:N149_0786 | -
S-Adenosyl-L-methionine:phosphatidylethanolamine N-methyltransferase | S-Adenosyl-L-methionine + Phosphatidylethanolamine <-> Phosphatidyl-N-methylethanolamine + S-Adenosyl-homocysteine + H+ | cytosol | 2.1.1.17 | coj:CORN_0520 | -
S-Adenosyl-L-Methionine:Phosphatidyl-N-Dimethylethanolamine N-Methyltransferase | Phosphatidyl-N-dimethylethanolamine + S-Adenosyl-L-methionine <-> Lecithin + S-Adenosyl-homocysteine + H+ | cytosol | 2.1.1.71 | coj:CORN_0520 | -
Phosphatidyl-N-Methylethanolamine N-Methyltransferase | S-Adenosyl-L-methionine + Phosphatidyl-N-methylethanolamine <-> S-Adenosyl-homocysteine + H+ + Phosphatidyl-N-dimethylethanolamine | cytosol | 2.1.1.71 | coj:CORN_0520 | -
Phosphatidylcholine 2-acylhydrolase | H2O + Lecithin <-> 2-Lysolecithin + Fatty acid + H+ | cytosol | 3.1.1.4 | ccc:G157_02070 | -
Phosphatidylcholine 1-acylhydrolase | H2O + Lecithin <-> 3-Lysolecithin + H+ + Fatty acid | cytosol | 3.1.1.32 | ccc:G157_02070 | -
Phosphatidylethanolamine 2-acylhydrolase | H2O + Phosphatidylethanolamine <-> L-2-Lysophosphatidylethanolamine + Carboxylic acid + H+ | cytosol | 3.1.1.4 | ccc:G157_02070 | -
Phosphatidylserine 1-acylhydrolase | H2O + ps_BS <-> 2-Acyl-sn-glycero-3-phosphoserine + Carboxylic acid + H+ | cytosol | 3.1.1.32 | ccc:G157_02070 | -
Phosphatidylethanolamine 1-acylhydrolase | H2O + Phosphatidylethanolamine <-> L-1-Lysophosphatidylethanolamine + Carboxylic acid + H+ | cytosol | 3.1.1.32 | ccc:G157_02070 | -
Glycerophosphodiester phosphodiesterase (Glycerophosphoethanolamine) | Glycerophosphoethanolamine + H2O -> Glycerol-3-phosphate + Aminoethanol + H+ | cytosol | 3.1.4.2, 3.1.4.46 | glp:Glo7428_3320 | -
Sn-Glycero-3-Phosphocholine Glycerophosphohydrolase | Glycerophosphocholine + H2O -> Choline + H+ + Glycerol-3-phosphate | cytosol | 3.1.4.2, 3.1.4.46 | glp:Glo7428_3320 | -

Subsystem: Glycerophospholipid metabolism